One subsystem of ftINIT_iMiceBrain (BaloniLab/iMiceBrain), a genome-scale metabolic model of Mus musculus: 5 reactions and 7 genes.

reaction | equation | compartment | EC | gene rule | PMID
Beta-glucuronidase, lysosomal | Water + Hyaluronan → D-Glucuronate + Hyaluronan Degradation Product 1 | lysosome | - | Gusb or Hyal3 | -
Beta-N-acetylhexosaminidase, lysosomal | Water + Hyaluronan Degradation Product 1 → N-Acetyl-D-Glucosamine + Hyaluronan Biosynthesis, Precursor 1 | lysosome | - | (Hexa and Hexb) or Hexa or Hexb | -
Beta-glucuronidase, lysosomal | 2 Water + Hyaluronan Biosynthesis, Precursor 1 → N-Acetyl-D-Glucosamine + D-Glucuronate | lysosome | - | Gusb | -
Hyaluronan synthase | Uridine-5'-Diphosphate-N-Acetyl-Alpha-D-Glucosamine [cytoplasm] + Uridine-5'-Diphosphate-Glucuronate [cytoplasm] → 2 Proton [cytoplasm] + 2 Uridine Diphosphate [cytoplasm] + Hyaluronan Biosynthesis, Precursor 1 [extracellular] | several | - | Has3 or Has1 or Has2 | -
Hyaluronan synthase | Hyaluronan Biosynthesis, Precursor 1 [extracellular] + Uridine-5'-Diphosphate-N-Acetyl-Alpha-D-Glucosamine [cytoplasm] + Uridine-5'-Diphosphate-Glucuronate [cytoplasm] → 2 Proton [cytoplasm] + 2 Uridine Diphosphate [cytoplasm] + Hyaluronan [extracellular] | several | - | Has3 or Has1 or Has2 | -

Genes: Gusb, Hyal3, Has3, Has1, Has2, Hexa, Hexb

Subsystem: Hyaluronan metabolism